Pathway: Nucleotide metabolism - Bacillus amyloliquefaciens LL3
KEGG pathway bql01232
Organism: Bacillus amyloliquefaciens LL3 (Prokaryotes > Bacteria > Bacilli > Bacillus)
Derived from the reference map by orthology, which does not show that the pathway is active here.
Class: Pathway map

## Deoxyribonucleotide biosynthesis, ADP/GDP/CDP/UDP => dATP/dGTP/dCTP/dUTP (module M00053, complete in this genome)
Step 1: ADP => dADP. dADP + Thioredoxin disulfide + H2O <=> Thioredoxin + ADP (R02017, EC 1.17.4.1). Catalysed by ribonucleoside-diphosphate reductase alpha chain: nrdE (LL3_01898), nrdE (LL3_02247); ribonucleoside-diphosphate reductase beta chain: nrdF (LL3_01899), nrdF (LL3_02243).
Step 2: dADP <=> dATP. ATP + dADP <=> ADP + dATP (R01137, EC 2.7.4.6). Catalysed by nucleoside-diphosphate kinase: ndk (LL3_02458).
Step 3: New starting compound: GDP => dGDP. dGDP + Thioredoxin disulfide + H2O <=> GDP + Thioredoxin (R02019, EC 1.17.4.1). Catalysed by ribonucleoside-diphosphate reductase alpha chain: nrdE; ribonucleoside-diphosphate reductase beta chain: nrdF.
Step 4: dGDP <=> dGTP. ATP + dGDP <=> ADP + dGTP (R01857, EC 2.7.4.6). Catalysed by nucleoside-diphosphate kinase: ndk.
Step 5: New starting compound: CDP => dCDP. dCDP + Thioredoxin disulfide + H2O <=> Thioredoxin + CDP (R02024, EC 1.17.4.1). Catalysed by ribonucleoside-diphosphate reductase alpha chain: nrdE; ribonucleoside-diphosphate reductase beta chain: nrdF.
Step 6: dCDP <=> dCTP. ATP + dCDP <=> ADP + dCTP (R02326, EC 2.7.4.6). Catalysed by nucleoside-diphosphate kinase: ndk.
Step 7: New starting compound: UDP <=> dUDP. dUDP + Thioredoxin disulfide + H2O <=> Thioredoxin + UDP (R02018, EC 1.17.4.1). Catalysed by ribonucleoside-diphosphate reductase alpha chain: nrdE; ribonucleoside-diphosphate reductase beta chain: nrdF.
Step 8: dUDP <=> dUTP. ATP + dUDP <=> ADP + dUTP (R02331, EC 2.7.4.6). Catalysed by nucleoside-diphosphate kinase: ndk.

## Pyrimidine deoxyribonucleotide biosynthesis, UDP => dTTP (module M00938, complete in this genome)
Step 1: UDP <=> dUDP. Reaction R02018 (nrdE, nrdF), as in step 7 of module M00053.
Step 2: dUDP <=> dUTP. Reaction R02331 (ndk), as in step 8 of module M00053.
Step 3: dUTP => dUMP. dUTP + H2O <=> dUMP + Diphosphate (R02100, EC 3.6.1.23). Catalysed by dUTP diphosphatase: yncF (LL3_01950), yncF (LL3_02239).
Step 4: dUMP => dTMP. dUMP + 5,10-Methylenetetrahydrofolate <=> Dihydrofolate + dTMP (R02101, EC 2.1.1.45). Catalysed by thymidylate synthase: thyB (LL3_02187), thyA (LL3_02233).
Step 5: dTMP => dTDP. ATP + dTMP <=> ADP + dTDP (R02094, EC 2.7.4.9). Catalysed by dTMP kinase: tmk (LL3_00030).
Step 6: dTDP <=> dTTP. ATP + dTDP <=> ADP + dTTP (R02093, EC 2.7.4.6). Catalysed by nucleoside-diphosphate kinase: ndk.

## Guanine ribonucleotide biosynthesis, IMP => GDP,GTP (module M00050, complete in this genome)
Step 1: IMP => Xanthosine 5'-phosphate. IMP + NAD+ + H2O <=> Xanthosine 5'-phosphate + NADH + H+ (R01130, EC 1.1.1.205). Catalysed by IMP dehydrogenase: guaB (LL3_00009).
Step 2: Xanthosine 5'-phosphate => GMP. ATP + Xanthosine 5'-phosphate + Ammonia <=> AMP + Diphosphate + GMP (R01230, EC 6.3.5.2). Catalysed by GMP synthase (glutamine-hydrolysing): guaA (LL3_00674). Alternatively: ATP + Xanthosine 5'-phosphate + L-Glutamine + H2O <=> AMP + Diphosphate + GMP + L-Glutamate (R01231, EC 6.3.5.2). Catalysed by GMP synthase (glutamine-hydrolysing): guaA.
Step 3: GMP <=> GDP. ATP + GMP <=> ADP + GDP (R00332, EC 2.7.4.8). Catalysed by guanylate kinase: gmk (LL3_01728).
Step 4: GDP <=> GTP. ATP + GDP <=> ADP + GTP (R00330, EC 2.7.4.6). Catalysed by nucleoside-diphosphate kinase: ndk.

## Pyrimidine ribonucleotide biosynthesis, UMP => UDP/UTP,CDP/CTP (module M00052, complete in this genome)
Step 1: UMP <=> UDP. ATP + UMP <=> ADP + UDP (R00158, EC 2.7.4.22). Catalysed by uridylate kinase: pyrH (LL3_01811).
Step 2: UDP <=> UTP. ATP + UDP <=> ADP + UTP (R00156, EC 2.7.4.6). Catalysed by nucleoside-diphosphate kinase: ndk.
Step 3: UTP => CTP. ATP + UTP + Ammonia <=> ADP + Orthophosphate + CTP (R00571, EC 6.3.4.2). Catalysed by CTP synthase: pyrG (LL3_03863). Alternatively: ATP + UTP + L-Glutamine + H2O <=> ADP + Orthophosphate + CTP + L-Glutamate (R00573, EC 6.3.4.2). Catalysed by CTP synthase: pyrG.
Step 4: CTP <=> CDP. ATP + CDP <=> ADP + CTP (R00570, EC 2.7.4.6). Catalysed by nucleoside-diphosphate kinase: ndk.

## Adenine ribonucleotide biosynthesis, IMP => ADP,ATP (module M00049, complete in this genome)
Step 1: IMP => N6-(1,2-Dicarboxyethyl)-AMP. GTP + IMP + L-Aspartate <=> GDP + Orthophosphate + N6-(1,2-Dicarboxyethyl)-AMP (R01135, EC 6.3.4.4). Catalysed by adenylosuccinate synthase: purA (LL3_04186).
Step 2: N6-(1,2-Dicarboxyethyl)-AMP => AMP. N6-(1,2-Dicarboxyethyl)-AMP <=> Fumarate + AMP (R01083, EC 4.3.2.2). Catalysed by adenylosuccinate lyase: purB (LL3_00686).
Step 3: AMP <=> ADP. ATP + AMP <=> 2 ADP (R00127, EC 2.7.4.3). Catalysed by adenylate kinase: adk (LL3_00137).
Step 4: ADP <=> ATP. ATP + NDP <=> ADP + Nucleoside triphosphate (R00331, EC 2.7.4.6). Catalysed by nucleoside-diphosphate kinase: ndk.

## Adenine ribonucleotide degradation, AMP => Urate (module M00958, partly present)
Step 1: AMP => IMP. Reaction R00181. No gene is listed for this step.
Step 2: IMP => Inosine. IMP + H2O <=> Inosine + Orthophosphate (R01126, EC 3.1.3.5). Catalysed by 5'-nucleotidase: yhcR (LL3_01000), yunD (LL3_03314); 2',3'-cyclic-nucleotide 2'-phosphodiesterase / 3'-nucleotidase / 5'-nucleotidase: yfkN (LL3_00806).
Step 3: From the substrate of step 1: AMP => Adenosine. AMP + H2O <=> Adenosine + Orthophosphate (R00183, EC 3.1.3.5). Catalysed by 5'-nucleotidase: yhcR, yunD; 2',3'-cyclic-nucleotide 2'-phosphodiesterase / 3'-nucleotidase / 5'-nucleotidase: yfkN.
Step 4: Adenosine => Inosine. Adenosine + H2O <=> Inosine + Ammonia (R01560, EC 3.5.4.4). Catalysed by purine-nucleoside/S-methyl-5'-thioadenosine phosphorylase / adenosine deaminase: LL3_01694.
Step 5: Inosine <=> Hypoxanthine. Inosine + Orthophosphate <=> Hypoxanthine + alpha-D-Ribose 1-phosphate (R01863, EC 2.4.2.1). Catalysed by purine-nucleoside phosphorylase: pupG (LL3_02533); purine-nucleoside phosphorylase: deoD (LL3_02141); purine-nucleoside/S-methyl-5'-thioadenosine phosphorylase / adenosine deaminase: LL3_01694.
Step 6: Hypoxanthine => Xanthine. Reaction R01768 or R01769. No gene is listed for this step.
Step 7: Xanthine => Urate. Reaction R02103 or R02107. No gene is listed for this step.

## Guanine ribonucleotide degradation, GMP => Urate (module M00959, partly present)
Step 1: GMP => Guanosine. GMP + H2O <=> Guanosine + Orthophosphate (R01227, EC 3.1.3.5). Catalysed by 5'-nucleotidase: yhcR, yunD; 2',3'-cyclic-nucleotide 2'-phosphodiesterase / 3'-nucleotidase / 5'-nucleotidase: yfkN.
Step 2: Guanosine <=> Guanine. Guanosine + Orthophosphate <=> Guanine + alpha-D-Ribose 1-phosphate (R02147, EC 2.4.2.1). Catalysed by purine-nucleoside phosphorylase: pupG; purine-nucleoside phosphorylase: deoD; purine-nucleoside/S-methyl-5'-thioadenosine phosphorylase / adenosine deaminase: LL3_01694.
Step 3: Guanine => Xanthine. Reaction R01676. No gene is listed for this step.
Step 4: Xanthine => Urate. Reaction R02103 or R02107. No gene is listed for this step.

## Further reactions
  Adenine <=> AMP. AMP + Diphosphate <=> Adenine + 5-Phospho-alpha-D-ribose 1-diphosphate (R00190, EC 2.4.2.7). Catalysed by adenine phosphoribosyltransferase: apt (LL3_02851).
  Adenine => Hypoxanthine. Adenine + H2O <=> Hypoxanthine + Ammonia (R01244, EC 3.5.4.2). Catalysed by adenine deaminase: yerA (LL3_00699), adeC (LL3_01556).
  Hypoxanthine => IMP. IMP + Diphosphate <=> Hypoxanthine + 5-Phospho-alpha-D-ribose 1-diphosphate (R01132, EC 2.4.2.8). Catalysed by hypoxanthine phosphoribosyltransferase: hprT (LL3_00070).
  GMP => IMP. IMP + Ammonia + NADP+ <=> GMP + NADPH + H+ (R01134, EC 1.7.1.7). Catalysed by GMP reductase: guaC (LL3_03283).
  Deoxyguanosine => dGMP. ATP + Deoxyguanosine <=> ADP + dGMP (R01967, EC 2.7.1.113). Catalysed by deoxyguanosine kinase: dgk (LL3_00016).
  dGMP => Deoxyguanosine. dGMP + H2O <=> Deoxyguanosine + Orthophosphate (R01968, EC 3.1.3.5). Catalysed by 5'-nucleotidase: yhcR, yunD; 2',3'-cyclic-nucleotide 2'-phosphodiesterase / 3'-nucleotidase / 5'-nucleotidase: yfkN.
  Deoxyguanosine <=> Guanine. Deoxyguanosine + Orthophosphate <=> Guanine + 2-Deoxy-D-ribose 1-phosphate (R01969, EC 2.4.2.1). Catalysed by purine-nucleoside phosphorylase: pupG; purine-nucleoside phosphorylase: deoD.
  Guanine => GMP. GMP + Diphosphate <=> Guanine + 5-Phospho-alpha-D-ribose 1-diphosphate (R01229, EC 2.4.2.22, 2.4.2.8). Catalysed by hypoxanthine phosphoribosyltransferase: hprT; xanthine phosphoribosyltransferase: xpt (LL3_02393).
  dGMP <=> dGDP. ATP + dGMP <=> ADP + dGDP (R02090, EC 2.7.4.8). Catalysed by guanylate kinase: gmk.
  Uracil => UMP. UMP + Diphosphate <=> Uracil + 5-Phospho-alpha-D-ribose 1-diphosphate (R00966, EC 2.4.2.9). Catalysed by uracil phosphoribosyltransferase: upp (LL3_03837); pyrimidine operon attenuation protein / uracil phosphoribosyltransferase: pyrR (LL3_01704).
  UMP => Uridine. UMP + H2O <=> Uridine + Orthophosphate (R00963, EC 3.1.3.5). Catalysed by 5'-nucleotidase: yhcR, yunD; 2',3'-cyclic-nucleotide 2'-phosphodiesterase / 3'-nucleotidase / 5'-nucleotidase: yfkN.
  Uridine => UMP. ATP + Uridine <=> ADP + UMP (R00964, EC 2.7.1.48). Catalysed by uridine kinase: udk (LL3_02819).
  Uridine => UMP. GTP + Uridine <=> GDP + UMP (R00968, EC 2.7.1.48). Catalysed by uridine kinase: udk.
  Uridine <=> Uracil. Uridine + Orthophosphate <=> Uracil + alpha-D-Ribose 1-phosphate (R01876, EC 2.4.2.2). Catalysed by pyrimidine-nucleoside phosphorylase: pdp (LL3_04086).
  CMP => Cytidine. CMP + H2O <=> Cytidine + Orthophosphate (R00511, EC 3.1.3.5). Catalysed by 5'-nucleotidase: yhcR, yunD; 2',3'-cyclic-nucleotide 2'-phosphodiesterase / 3'-nucleotidase / 5'-nucleotidase: yfkN.
  Cytidine => CMP. ATP + Cytidine <=> ADP + CMP (R00513, EC 2.7.1.48). Catalysed by uridine kinase: udk.
  CMP <=> CDP. ATP + CMP <=> ADP + CDP (R00512, EC 2.7.4.25). Catalysed by CMP/dCMP kinase: cmk (LL3_02473).
  Cytidine => CMP. GTP + Cytidine <=> GDP + CMP (R00517, EC 2.7.1.48). Catalysed by uridine kinase: udk.
  Cytidine => Uridine. Cytidine + H2O <=> Uridine + Ammonia (R01878, EC 3.5.4.5). Catalysed by cytidine deaminase: cdd (LL3_02725).
  Cytidine <=> Cytosine. Cytidine + Orthophosphate <=> Cytosine + alpha-D-Ribose 1-phosphate (R02296, EC 2.4.2.2). Catalysed by pyrimidine-nucleoside phosphorylase: pdp.
  dCMP => dUMP. dCMP + H2O <=> dUMP + Ammonia (R01663, EC 3.5.4.12). Catalysed by dCMP deaminase: comE (LL3_02754).
  dUMP => dUDP. ATP + dUMP <=> ADP + dUDP (R02098, EC 2.7.4.9). Catalysed by dTMP kinase: tmk.
  dUMP => Deoxyuridine. dUMP + H2O <=> Deoxyuridine + Orthophosphate (R02102, EC 3.1.3.5). Catalysed by 5'-nucleotidase: yhcR, yunD; 2',3'-cyclic-nucleotide 2'-phosphodiesterase / 3'-nucleotidase / 5'-nucleotidase: yfkN.
  Deoxyuridine => dUMP. ATP + Deoxyuridine <=> ADP + dUMP (R02099, EC 2.7.1.21). Catalysed by thymidine kinase: tdk (LL3_03854).
  dCMP => Deoxycytidine. dCMP + H2O <=> Deoxycytidine + Orthophosphate (R01664, EC 3.1.3.5). Catalysed by 5'-nucleotidase: yhcR, yunD; 2',3'-cyclic-nucleotide 2'-phosphodiesterase / 3'-nucleotidase / 5'-nucleotidase: yfkN.
  Deoxycytidine => dCMP. ATP + Deoxycytidine <=> ADP + dCMP (R01666, EC 2.7.1.74). Catalysed by deoxyadenosine/deoxycytidine kinase: dck (LL3_00015).
  dCMP <=> dCDP. ATP + dCMP <=> ADP + dCDP (R01665, EC 2.7.4.25). Catalysed by CMP/dCMP kinase: cmk.
  Deoxycytidine => Deoxyuridine. Deoxycytidine + H2O <=> Deoxyuridine + Ammonia (R02485, EC 3.5.4.5). Catalysed by cytidine deaminase: cdd.
  dTMP => Thymidine. dTMP + H2O <=> Thymidine + Orthophosphate (R01569, EC 3.1.3.5). Catalysed by 5'-nucleotidase: yhcR, yunD; 2',3'-cyclic-nucleotide 2'-phosphodiesterase / 3'-nucleotidase / 5'-nucleotidase: yfkN.
  Thymidine => dTMP. ATP + Thymidine <=> ADP + dTMP (R01567, EC 2.7.1.21). Catalysed by thymidine kinase: tdk.
  Thymidine <=> Thymine. Thymidine + Orthophosphate <=> Thymine + 2-Deoxy-D-ribose 1-phosphate (R01570, EC 2.4.2.2). Catalysed by pyrimidine-nucleoside phosphorylase: pdp.
  dTTP => dTMP. dTTP + H2O <=> dTMP + Diphosphate (R11323, EC 3.6.1.-). Catalysed by nucleoside triphosphate pyrophosphatase: maf (LL3_02890).
  Adenosine <=> Adenine. Adenosine + Orthophosphate <=> Adenine + alpha-D-Ribose 1-phosphate (R01561, EC 2.4.2.1). Catalysed by purine-nucleoside phosphorylase: pupG; purine-nucleoside phosphorylase: deoD; purine-nucleoside/S-methyl-5'-thioadenosine phosphorylase / adenosine deaminase: LL3_01694.
  Xanthine => Xanthosine 5'-phosphate. Xanthosine 5'-phosphate + Diphosphate <=> Xanthine + 5-Phospho-alpha-D-ribose 1-diphosphate (R02142, EC 2.4.2.22, 2.4.2.8). Catalysed by hypoxanthine phosphoribosyltransferase: hprT; xanthine phosphoribosyltransferase: xpt.
  Xanthosine 5'-phosphate => Xanthosine. Xanthosine 5'-phosphate + H2O <=> Xanthosine + Orthophosphate (R02719, EC 3.1.3.5). Catalysed by 5'-nucleotidase: yhcR, yunD; 2',3'-cyclic-nucleotide 2'-phosphodiesterase / 3'-nucleotidase / 5'-nucleotidase: yfkN.
  Xanthosine <=> Xanthine. Xanthosine + Orthophosphate <=> Xanthine + alpha-D-Ribose 1-phosphate (R02297, EC 2.4.2.1). Catalysed by purine-nucleoside phosphorylase: pupG; purine-nucleoside phosphorylase: deoD.
  UTP => UMP. UTP + H2O <=> UMP + Diphosphate (R00662, EC 3.6.1.-). Catalysed by nucleoside triphosphate pyrophosphatase: maf.
  CTP => CMP. CTP + H2O <=> CMP + Diphosphate (R00515, EC 3.6.1.-). Catalysed by nucleoside triphosphate pyrophosphatase: maf.
  XTP => Xanthosine 5'-phosphate. XTP + H2O <=> Xanthosine 5'-phosphate + Diphosphate (R02720, EC 3.6.1.66). Catalysed by XTP/dITP diphosphohydrolase: ysnA (LL3_02923).
  dIDP <=> dITP. ATP + dIDP <=> ADP + dITP (R03530, EC 2.7.4.6). Catalysed by nucleoside-diphosphate kinase: ndk.
  dITP => 2'-Deoxyinosine 5'-phosphate. dITP + H2O <=> 2'-Deoxyinosine 5'-phosphate + Diphosphate (R03531, EC 3.6.1.66). Catalysed by XTP/dITP diphosphohydrolase: ysnA.
  2'-Deoxyinosine 5'-phosphate => Deoxyinosine. 2'-Deoxyinosine 5'-phosphate + H2O <=> Deoxyinosine + Orthophosphate (R12958, EC 3.1.3.5). Catalysed by 5'-nucleotidase: yhcR, yunD; 2',3'-cyclic-nucleotide 2'-phosphodiesterase / 3'-nucleotidase / 5'-nucleotidase: yfkN.
  Deoxyinosine <=> Hypoxanthine. Deoxyinosine + Orthophosphate <=> Hypoxanthine + 2-Deoxy-D-ribose 1-phosphate (R02748, EC 2.4.2.1). Catalysed by purine-nucleoside phosphorylase: pupG; purine-nucleoside phosphorylase: deoD.
  IDP <=> ITP. ATP + IDP <=> ADP + ITP (R00722, EC 2.7.4.6). Catalysed by nucleoside-diphosphate kinase: ndk.
  dAMP <=> dADP. ATP + dAMP <=> ADP + dADP (R01547, EC 2.7.4.3). Catalysed by adenylate kinase: adk.
  dAMP => Deoxyadenosine. dAMP + H2O <=> Deoxyadenosine + Orthophosphate (R02088, EC 3.1.3.5). Catalysed by 5'-nucleotidase: yhcR, yunD; 2',3'-cyclic-nucleotide 2'-phosphodiesterase / 3'-nucleotidase / 5'-nucleotidase: yfkN.
  Deoxyadenosine => dAMP. ATP + Deoxyadenosine <=> ADP + dAMP (R02089, EC 2.7.1.76). Catalysed by deoxyadenosine/deoxycytidine kinase: dck.
  Deoxyadenosine <=> Adenine. Deoxyadenosine + Orthophosphate <=> Adenine + 2-Deoxy-D-ribose 1-phosphate (R02557, EC 2.4.2.1). Catalysed by purine-nucleoside phosphorylase: pupG; purine-nucleoside phosphorylase: deoD.

## Modules complete in this genome
  Adenine ribonucleotide biosynthesis, IMP => ADP,ATP (M00049)
  Guanine ribonucleotide biosynthesis, IMP => GDP,GTP (M00050)
  Pyrimidine ribonucleotide biosynthesis, UMP => UDP/UTP,CDP/CTP (M00052)
  Deoxyribonucleotide biosynthesis, ADP/GDP/CDP/UDP => dATP/dGTP/dCTP/dUTP (M00053)
  Pyrimidine deoxyribonucleotide biosynthesis, UDP => dTTP (M00938)
